Fatty acid metabolism - Gymnodinialimonas ceratoperidinii
KEGG pathway gce01212
Organism: Gymnodinialimonas ceratoperidinii (Prokaryotes > Bacteria > Alphaproteobacteria > Gymnodinialimonas)
The steps and any description are KEGG's general ones. This genome's genes are matched to them by orthology.
Class: Pathway map

## Fatty acid biosynthesis, elongation (module M00083, complete in this genome)
(1) Acetyl-[acyl-carrier protein] + Malonyl-[acyl-carrier protein] => Acetoacetyl-[acp]. Acetyl-[acyl-carrier protein] + Malonyl-[acyl-carrier protein] <=> Acetoacetyl-[acp] + CO2 + Acyl-carrier protein (R04355, EC 2.3.1.179, 2.3.1.41). Catalysed by 3-oxoacyl-[acyl-carrier-protein] synthase I: KYE46_13130; 3-oxoacyl-[acyl-carrier-protein] synthase II: fabF (KYE46_13265).
(2) Acetoacetyl-[acp] => (3R)-3-Hydroxybutanoyl-[acyl-carrier protein]. (3R)-3-Hydroxybutanoyl-[acyl-carrier protein] + NADP+ <=> Acetoacetyl-[acp] + NADPH + H+ (R04533, EC 1.1.1.100). Catalysed by 3-oxoacyl-[acyl-carrier protein] reductase: fabG (KYE46_13275), KYE46_14685, KYE46_16620.
(3) (3R)-3-Hydroxybutanoyl-[acyl-carrier protein] => But-2-enoyl-[acyl-carrier protein]. (3R)-3-Hydroxybutanoyl-[acyl-carrier protein] <=> But-2-enoyl-[acyl-carrier protein] + H2O (R04428, EC 4.2.1.59). Catalysed by 3-hydroxyacyl-[acyl-carrier protein] dehydratase / trans-2-decenoyl-[acyl-carrier protein] isomerase: fabA (KYE46_13140); 3-hydroxyacyl-[acyl-carrier-protein] dehydratase: fabZ (KYE46_10980).
(4) But-2-enoyl-[acyl-carrier protein] => Butyryl-[acp]. Butyryl-[acp] + NAD+ <=> But-2-enoyl-[acyl-carrier protein] + NADH + H+ (R04429, EC 1.3.1.9). Catalysed by enoyl-[acyl-carrier protein] reductase I: fabI (KYE46_11105), KYE46_13125. Alternatively: Butyryl-[acp] + NADP+ <=> But-2-enoyl-[acyl-carrier protein] + NADPH + H+ (R04430, EC 1.3.1.10). Catalysed by enoyl-[acyl-carrier protein] reductase I: fabI, KYE46_13125.
(5) Butyryl-[acp] + Malonyl-[acyl-carrier protein] => 3-Oxohexanoyl-[acp]. Butyryl-[acp] + Malonyl-[acyl-carrier protein] <=> 3-Oxohexanoyl-[acp] + CO2 + Acyl-carrier protein (R04952, EC 2.3.1.179, 2.3.1.41). Catalysed by 3-oxoacyl-[acyl-carrier-protein] synthase I: KYE46_13130; 3-oxoacyl-[acyl-carrier-protein] synthase II: fabF.
(6) 3-Oxohexanoyl-[acp] => (3R)-3-Hydroxyhexanoyl-[acyl-carrier protein]. (3R)-3-Hydroxyhexanoyl-[acyl-carrier protein] + NADP+ <=> 3-Oxohexanoyl-[acp] + NADPH + H+ (R04953, EC 1.1.1.100). Catalysed by 3-oxoacyl-[acyl-carrier protein] reductase: fabG, KYE46_14685, KYE46_16620.
(7) (3R)-3-Hydroxyhexanoyl-[acyl-carrier protein] => trans-Hex-2-enoyl-[acp]. (3R)-3-Hydroxyhexanoyl-[acyl-carrier protein] <=> trans-Hex-2-enoyl-[acp] + H2O (R04954, EC 4.2.1.59). Catalysed by 3-hydroxyacyl-[acyl-carrier protein] dehydratase / trans-2-decenoyl-[acyl-carrier protein] isomerase: fabA; 3-hydroxyacyl-[acyl-carrier-protein] dehydratase: fabZ.
(8) trans-Hex-2-enoyl-[acp] => Hexanoyl-[acp]. Hexanoyl-[acp] + NAD+ <=> trans-Hex-2-enoyl-[acp] + NADH + H+ (R04955, EC 1.3.1.9). Catalysed by enoyl-[acyl-carrier protein] reductase I: fabI, KYE46_13125. Alternatively: Hexanoyl-[acp] + NADP+ <=> trans-Hex-2-enoyl-[acp] + NADPH + H+ (R04956, EC 1.3.1.10). Catalysed by enoyl-[acyl-carrier protein] reductase I: fabI, KYE46_13125.
(9) Hexanoyl-[acp] + Malonyl-[acyl-carrier protein] => 3-Oxooctanoyl-[acp]. Hexanoyl-[acp] + Malonyl-[acyl-carrier protein] <=> 3-Oxooctanoyl-[acp] + CO2 + Acyl-carrier protein (R04957, EC 2.3.1.179, 2.3.1.41). Catalysed by 3-oxoacyl-[acyl-carrier-protein] synthase I: KYE46_13130; 3-oxoacyl-[acyl-carrier-protein] synthase II: fabF.
(10) 3-Oxooctanoyl-[acp] => (3R)-3-Hydroxyoctanoyl-[acyl-carrier protein]. (3R)-3-Hydroxyoctanoyl-[acyl-carrier protein] + NADP+ <=> 3-Oxooctanoyl-[acp] + NADPH + H+ (R04536, EC 1.1.1.100). Catalysed by 3-oxoacyl-[acyl-carrier protein] reductase: fabG, KYE46_14685, KYE46_16620.
(11) (3R)-3-Hydroxyoctanoyl-[acyl-carrier protein] => trans-Oct-2-enoyl-[acp]. (3R)-3-Hydroxyoctanoyl-[acyl-carrier protein] <=> trans-Oct-2-enoyl-[acp] + H2O (R04537, EC 4.2.1.59). Catalysed by 3-hydroxyacyl-[acyl-carrier protein] dehydratase / trans-2-decenoyl-[acyl-carrier protein] isomerase: fabA; 3-hydroxyacyl-[acyl-carrier-protein] dehydratase: fabZ.
(12) trans-Oct-2-enoyl-[acp] => Octanoyl-[acp]. Octanoyl-[acp] + NAD+ <=> trans-Oct-2-enoyl-[acp] + NADH + H+ (R04958, EC 1.3.1.9). Catalysed by enoyl-[acyl-carrier protein] reductase I: fabI, KYE46_13125. Alternatively: Octanoyl-[acp] + NADP+ <=> trans-Oct-2-enoyl-[acp] + NADPH + H+ (R04959, EC 1.3.1.10). Catalysed by enoyl-[acyl-carrier protein] reductase I: fabI, KYE46_13125.
(13) Octanoyl-[acp] + Malonyl-[acyl-carrier protein] => 3-Oxodecanoyl-[acp]. Octanoyl-[acp] + Malonyl-[acyl-carrier protein] <=> 3-Oxodecanoyl-[acp] + CO2 + Acyl-carrier protein (R04960, EC 2.3.1.179, 2.3.1.41). Catalysed by 3-oxoacyl-[acyl-carrier-protein] synthase I: KYE46_13130; 3-oxoacyl-[acyl-carrier-protein] synthase II: fabF.
(14) 3-Oxodecanoyl-[acp] => (3R)-3-Hydroxydecanoyl-[acyl-carrier protein]. (3R)-3-Hydroxydecanoyl-[acyl-carrier protein] + NADP+ <=> 3-Oxodecanoyl-[acp] + NADPH (R04534, EC 1.1.1.100). Catalysed by 3-oxoacyl-[acyl-carrier protein] reductase: fabG, KYE46_14685, KYE46_16620.
(15) (3R)-3-Hydroxydecanoyl-[acyl-carrier protein] => trans-Dec-2-enoyl-[acp]. (3R)-3-Hydroxydecanoyl-[acyl-carrier protein] <=> trans-Dec-2-enoyl-[acp] + H2O (R04535, EC 4.2.1.59). Catalysed by 3-hydroxyacyl-[acyl-carrier protein] dehydratase / trans-2-decenoyl-[acyl-carrier protein] isomerase: fabA; 3-hydroxyacyl-[acyl-carrier-protein] dehydratase: fabZ.
(16) trans-Dec-2-enoyl-[acp] => Decanoyl-[acp]. Decanoyl-[acp] + NAD+ <=> trans-Dec-2-enoyl-[acp] + NADH + H+ (R04961, EC 1.3.1.9). Catalysed by enoyl-[acyl-carrier protein] reductase I: fabI, KYE46_13125. Alternatively: Decanoyl-[acp] + NADP+ <=> trans-Dec-2-enoyl-[acp] + NADPH + H+ (R04962, EC 1.3.1.10). Catalysed by enoyl-[acyl-carrier protein] reductase I: fabI, KYE46_13125.
(17) Decanoyl-[acp] + Malonyl-[acyl-carrier protein] => 3-Oxododecanoyl-[acp]. Decanoyl-[acp] + Malonyl-[acyl-carrier protein] <=> 3-Oxododecanoyl-[acp] + CO2 + Acyl-carrier protein (R04963, EC 2.3.1.179, 2.3.1.41). Catalysed by 3-oxoacyl-[acyl-carrier-protein] synthase I: KYE46_13130; 3-oxoacyl-[acyl-carrier-protein] synthase II: fabF.
(18) 3-Oxododecanoyl-[acp] => (3R)-3-Hydroxydodecanoyl-[acyl-carrier protein]. (3R)-3-Hydroxydodecanoyl-[acyl-carrier protein] + NADP+ <=> 3-Oxododecanoyl-[acp] + NADPH + H+ (R04964, EC 1.1.1.100). Catalysed by 3-oxoacyl-[acyl-carrier protein] reductase: fabG, KYE46_14685, KYE46_16620.
(19) (3R)-3-Hydroxydodecanoyl-[acyl-carrier protein] => trans-Dodec-2-enoyl-[acp]. (3R)-3-Hydroxydodecanoyl-[acyl-carrier protein] <=> trans-Dodec-2-enoyl-[acp] + H2O (R04965, EC 4.2.1.59). Catalysed by 3-hydroxyacyl-[acyl-carrier protein] dehydratase / trans-2-decenoyl-[acyl-carrier protein] isomerase: fabA; 3-hydroxyacyl-[acyl-carrier-protein] dehydratase: fabZ.
(20) trans-Dodec-2-enoyl-[acp] => Dodecanoyl-[acyl-carrier protein]. Dodecanoyl-[acyl-carrier protein] + NAD+ <=> trans-Dodec-2-enoyl-[acp] + NADH + H+ (R04724, EC 1.3.1.9). Catalysed by enoyl-[acyl-carrier protein] reductase I: fabI, KYE46_13125. Alternatively: Dodecanoyl-[acyl-carrier protein] + NADP+ <=> trans-Dodec-2-enoyl-[acp] + NADPH + H+ (R04725, EC 1.3.1.10). Catalysed by enoyl-[acyl-carrier protein] reductase I: fabI, KYE46_13125.
(21) Dodecanoyl-[acyl-carrier protein] + Malonyl-[acyl-carrier protein] => 3-Oxotetradecanoyl-[acp]. Dodecanoyl-[acyl-carrier protein] + Malonyl-[acyl-carrier protein] <=> 3-Oxotetradecanoyl-[acp] + CO2 + Acyl-carrier protein (R04726, EC 2.3.1.179, 2.3.1.41). Catalysed by 3-oxoacyl-[acyl-carrier-protein] synthase I: KYE46_13130; 3-oxoacyl-[acyl-carrier-protein] synthase II: fabF.
(22) 3-Oxotetradecanoyl-[acp] => (3R)-3-Hydroxytetradecanoyl-[acyl-carrier protein]. (3R)-3-Hydroxytetradecanoyl-[acyl-carrier protein] + NADP+ <=> 3-Oxotetradecanoyl-[acp] + NADPH + H+ (R04566, EC 1.1.1.100). Catalysed by 3-oxoacyl-[acyl-carrier protein] reductase: fabG, KYE46_14685, KYE46_16620.
(23) (3R)-3-Hydroxytetradecanoyl-[acyl-carrier protein] => trans-Tetradec-2-enoyl-[acp]. (3R)-3-Hydroxytetradecanoyl-[acyl-carrier protein] <=> trans-Tetradec-2-enoyl-[acp] + H2O (R04568, EC 4.2.1.59). Catalysed by 3-hydroxyacyl-[acyl-carrier protein] dehydratase / trans-2-decenoyl-[acyl-carrier protein] isomerase: fabA; 3-hydroxyacyl-[acyl-carrier-protein] dehydratase: fabZ.
(24) trans-Tetradec-2-enoyl-[acp] => Tetradecanoyl-[acp]. Tetradecanoyl-[acp] + NAD+ <=> trans-Tetradec-2-enoyl-[acp] + NADH + H+ (R04966, EC 1.3.1.9). Catalysed by enoyl-[acyl-carrier protein] reductase I: fabI, KYE46_13125. Alternatively: Tetradecanoyl-[acp] + NADP+ <=> trans-Tetradec-2-enoyl-[acp] + NADPH + H+ (R04967, EC 1.3.1.10). Catalysed by enoyl-[acyl-carrier protein] reductase I: fabI, KYE46_13125.
(25) Tetradecanoyl-[acp] + Malonyl-[acyl-carrier protein] => 3-Oxohexadecanoyl-[acp]. Tetradecanoyl-[acp] + Malonyl-[acyl-carrier protein] <=> 3-Oxohexadecanoyl-[acp] + CO2 + Acyl-carrier protein (R04968, EC 2.3.1.179, 2.3.1.41). Catalysed by 3-oxoacyl-[acyl-carrier-protein] synthase I: KYE46_13130; 3-oxoacyl-[acyl-carrier-protein] synthase II: fabF.
(26) 3-Oxohexadecanoyl-[acp] => (3R)-3-Hydroxypalmitoyl-[acyl-carrier protein]. (3R)-3-Hydroxypalmitoyl-[acyl-carrier protein] + NADP+ <=> 3-Oxohexadecanoyl-[acp] + NADPH + H+ (R04543, EC 1.1.1.100). Catalysed by 3-oxoacyl-[acyl-carrier protein] reductase: fabG, KYE46_14685, KYE46_16620.
(27) (3R)-3-Hydroxypalmitoyl-[acyl-carrier protein] => trans-Hexadec-2-enoyl-[acp]. (3R)-3-Hydroxypalmitoyl-[acyl-carrier protein] <=> trans-Hexadec-2-enoyl-[acp] + H2O (R04544, EC 4.2.1.59). Catalysed by 3-hydroxyacyl-[acyl-carrier protein] dehydratase / trans-2-decenoyl-[acyl-carrier protein] isomerase: fabA; 3-hydroxyacyl-[acyl-carrier-protein] dehydratase: fabZ.
(28) trans-Hexadec-2-enoyl-[acp] => Hexadecanoyl-[acp]. Hexadecanoyl-[acp] + NAD+ <=> trans-Hexadec-2-enoyl-[acp] + NADH + H+ (R04969, EC 1.3.1.9). Catalysed by enoyl-[acyl-carrier protein] reductase I: fabI, KYE46_13125. Alternatively: Hexadecanoyl-[acp] + NADP+ <=> trans-Hexadec-2-enoyl-[acp] + NADPH + H+ (R04970, EC 1.3.1.10). Catalysed by enoyl-[acyl-carrier protein] reductase I: fabI, KYE46_13125.

## Fatty acid biosynthesis, initiation (module M00082, complete in this genome)
(1) Acetyl-CoA => Malonyl-CoA. ATP + Acetyl-CoA + HCO3- <=> ADP + Orthophosphate + Malonyl-CoA (R00742, EC 6.4.1.2). Catalysed by acetyl-CoA carboxylase, biotin carboxylase subunit: accC (KYE46_08855); acetyl-CoA carboxylase carboxyl transferase subunit alpha: KYE46_00385; acetyl-CoA carboxylase carboxyl transferase subunit beta: accD (KYE46_01300); acetyl-CoA carboxylase biotin carboxyl carrier protein: accB (KYE46_08860).
(2) Malonyl-CoA => Malonyl-[acyl-carrier protein]. Malonyl-CoA + Acyl-carrier protein <=> CoA + Malonyl-[acyl-carrier protein] (R01626, EC 2.3.1.39). Catalysed by [acyl-carrier-protein] S-malonyltransferase: fabD (KYE46_13285).
(3) From the substrate of step 1: Acetyl-CoA => Acetyl-[acyl-carrier protein]. Reaction R01624. No gene is listed for this step.
(4) Acetyl-[acyl-carrier protein] + Malonyl-[acyl-carrier protein] => Acetoacetyl-[acp]. Reaction R04355 (KYE46_13130, fabF), as in step 1 of module M00083.
* Alternative to steps 3-4: Acetyl-CoA + Malonyl-[acyl-carrier protein] => Acetoacetyl-[acp]. Acetyl-CoA + Malonyl-[acyl-carrier protein] <=> Acetoacetyl-[acp] + CoA + CO2 (R10707, EC 2.3.1.180). Catalysed by 3-oxoacyl-[acyl-carrier-protein] synthase III: KYE46_12700.

## beta-Oxidation (module M00087, partly present)
(1) Palmitoyl-CoA => trans-Hexadec-2-enoyl-CoA. Palmitoyl-CoA + FAD <=> trans-Hexadec-2-enoyl-CoA + FADH2 (R01279, EC 1.3.8.7). Catalysed by acyl-CoA dehydrogenase: KYE46_04005, KYE46_16380.
(2) trans-Hexadec-2-enoyl-CoA <=> (S)-3-Hydroxyhexadecanoyl-CoA. (S)-3-Hydroxyhexadecanoyl-CoA <=> trans-Hexadec-2-enoyl-CoA + H2O (R04738, EC 4.2.1.17). Catalysed by 3-hydroxyacyl-CoA dehydrogenase / enoyl-CoA hydratase / 3-hydroxybutyryl-CoA epimerase: KYE46_07520.
(3) (S)-3-Hydroxyhexadecanoyl-CoA <=> 3-Oxopalmitoyl-CoA. (S)-3-Hydroxyhexadecanoyl-CoA + NAD+ <=> 3-Oxopalmitoyl-CoA + NADH + H+ (R04737, EC 1.1.1.35). Catalysed by 3-hydroxyacyl-CoA dehydrogenase / enoyl-CoA hydratase / 3-hydroxybutyryl-CoA epimerase: KYE46_07520; 3-hydroxyacyl-CoA dehydrogenase: KYE46_09710.
(4) 3-Oxopalmitoyl-CoA <=> Tetradecanoyl-CoA + Acetyl-CoA. Reaction R03991. No gene is listed for this step.
(5) Tetradecanoyl-CoA => trans-Tetradec-2-enoyl-CoA. Tetradecanoyl-CoA + FAD <=> trans-Tetradec-2-enoyl-CoA + FADH2 (R03990, EC 1.3.8.7). Catalysed by acyl-CoA dehydrogenase: KYE46_04005, KYE46_16380.
(6) trans-Tetradec-2-enoyl-CoA <=> (S)-3-Hydroxytetradecanoyl-CoA. (S)-3-Hydroxytetradecanoyl-CoA <=> trans-Tetradec-2-enoyl-CoA + H2O (R04740, EC 4.2.1.17). Catalysed by 3-hydroxyacyl-CoA dehydrogenase / enoyl-CoA hydratase / 3-hydroxybutyryl-CoA epimerase: KYE46_07520.
(7) (S)-3-Hydroxytetradecanoyl-CoA <=> 3-Oxotetradecanoyl-CoA. (S)-3-Hydroxytetradecanoyl-CoA + NAD+ <=> 3-Oxotetradecanoyl-CoA + NADH (R04739, EC 1.1.1.35). Catalysed by 3-hydroxyacyl-CoA dehydrogenase / enoyl-CoA hydratase / 3-hydroxybutyryl-CoA epimerase: KYE46_07520; 3-hydroxyacyl-CoA dehydrogenase: KYE46_09710.
(8) 3-Oxotetradecanoyl-CoA <=> Lauroyl-CoA + Acetyl-CoA. Reaction R03858. No gene is listed for this step.
(9) Lauroyl-CoA => 2-trans-Dodecenoyl-CoA. Lauroyl-CoA + FAD <=> 2-trans-Dodecenoyl-CoA + FADH2 (R03857, EC 1.3.8.7). Catalysed by acyl-CoA dehydrogenase: KYE46_04005, KYE46_16380.
(10) 2-trans-Dodecenoyl-CoA <=> (S)-3-Hydroxydodecanoyl-CoA. (S)-3-Hydroxydodecanoyl-CoA <=> 2-trans-Dodecenoyl-CoA + H2O (R04170, EC 4.2.1.17). Catalysed by 3-hydroxyacyl-CoA dehydrogenase / enoyl-CoA hydratase / 3-hydroxybutyryl-CoA epimerase: KYE46_07520.
(11) (S)-3-Hydroxydodecanoyl-CoA <=> 3-Oxododecanoyl-CoA. (S)-3-Hydroxydodecanoyl-CoA + NAD+ <=> 3-Oxododecanoyl-CoA + NADH + H+ (R04741, EC 1.1.1.35). Catalysed by 3-hydroxyacyl-CoA dehydrogenase / enoyl-CoA hydratase / 3-hydroxybutyryl-CoA epimerase: KYE46_07520; 3-hydroxyacyl-CoA dehydrogenase: KYE46_09710.
(12) 3-Oxododecanoyl-CoA <=> Decanoyl-CoA + Acetyl-CoA. Reaction R04742. No gene is listed for this step.
(13) Decanoyl-CoA => trans-Dec-2-enoyl-CoA. Decanoyl-CoA + FAD <=> trans-Dec-2-enoyl-CoA + FADH2 (R04754, EC 1.3.8.7). Catalysed by acyl-CoA dehydrogenase: KYE46_04005, KYE46_16380.
(14) trans-Dec-2-enoyl-CoA <=> (S)-Hydroxydecanoyl-CoA. (S)-Hydroxydecanoyl-CoA <=> trans-Dec-2-enoyl-CoA + H2O (R04744, EC 4.2.1.17). Catalysed by 3-hydroxyacyl-CoA dehydrogenase / enoyl-CoA hydratase / 3-hydroxybutyryl-CoA epimerase: KYE46_07520.
(15) (S)-Hydroxydecanoyl-CoA <=> 3-Oxodecanoyl-CoA. (S)-Hydroxydecanoyl-CoA + NAD+ <=> 3-Oxodecanoyl-CoA + NADH + H+ (R04743, EC 1.1.1.35). Catalysed by 3-hydroxyacyl-CoA dehydrogenase: KYE46_09710.
(16) 3-Oxodecanoyl-CoA <=> Octanoyl-CoA + Acetyl-CoA. Reaction R03778. No gene is listed for this step.
(17) Octanoyl-CoA => trans-Oct-2-enoyl-CoA. Octanoyl-CoA + FAD <=> trans-Oct-2-enoyl-CoA + FADH2 (R03777, EC 1.3.8.7). Catalysed by acyl-CoA dehydrogenase: KYE46_04005, KYE46_16380.
(18) trans-Oct-2-enoyl-CoA <=> (S)-3-Hydroxyoctanoyl-CoA. (S)-3-Hydroxyoctanoyl-CoA <=> trans-Oct-2-enoyl-CoA + H2O (R04746, EC 4.2.1.17). Catalysed by 3-hydroxyacyl-CoA dehydrogenase / enoyl-CoA hydratase / 3-hydroxybutyryl-CoA epimerase: KYE46_07520.
(19) (S)-3-Hydroxyoctanoyl-CoA <=> 3-Oxooctanoyl-CoA. (S)-3-Hydroxyoctanoyl-CoA + NAD+ <=> 3-Oxooctanoyl-CoA + NADH + H+ (R04745, EC 1.1.1.35). Catalysed by 3-hydroxyacyl-CoA dehydrogenase / enoyl-CoA hydratase / 3-hydroxybutyryl-CoA epimerase: KYE46_07520; 3-hydroxyacyl-CoA dehydrogenase: KYE46_09710.
(20) 3-Oxooctanoyl-CoA <=> Hexanoyl-CoA + Acetyl-CoA. Reaction R04747. No gene is listed for this step.
(21) Hexanoyl-CoA => trans-Hex-2-enoyl-CoA. Hexanoyl-CoA + FAD <=> trans-Hex-2-enoyl-CoA + FADH2 (R04751, EC 1.3.8.7). Catalysed by acyl-CoA dehydrogenase: KYE46_04005, KYE46_16380.
(22) trans-Hex-2-enoyl-CoA <=> (S)-Hydroxyhexanoyl-CoA. (S)-Hydroxyhexanoyl-CoA <=> trans-Hex-2-enoyl-CoA + H2O (R04749, EC 4.2.1.17). Catalysed by 3-hydroxyacyl-CoA dehydrogenase / enoyl-CoA hydratase / 3-hydroxybutyryl-CoA epimerase: KYE46_07520.
(23) (S)-Hydroxyhexanoyl-CoA <=> 3-Oxohexanoyl-CoA. (S)-Hydroxyhexanoyl-CoA + NAD+ <=> 3-Oxohexanoyl-CoA + NADH + H+ (R04748, EC 1.1.1.35). Catalysed by 3-hydroxyacyl-CoA dehydrogenase / enoyl-CoA hydratase / 3-hydroxybutyryl-CoA epimerase: KYE46_07520; 3-hydroxyacyl-CoA dehydrogenase: KYE46_09710.
(24) 3-Oxohexanoyl-CoA <=> Butanoyl-CoA + Acetyl-CoA. Acetyl-CoA + Butanoyl-CoA <=> CoA + 3-Oxohexanoyl-CoA (R01177, EC 2.3.1.9). Catalysed by acetyl-CoA C-acetyltransferase: KYE46_00285, KYE46_02005, KYE46_02655, KYE46_07525.
(25) Butanoyl-CoA <=> Crotonoyl-CoA. Butanoyl-CoA + FAD <=> FADH2 + Crotonoyl-CoA (R01175, EC 1.3.8.7). Catalysed by acyl-CoA dehydrogenase: KYE46_04005, KYE46_16380.
(26) Crotonoyl-CoA <=> (S)-3-Hydroxybutanoyl-CoA. (S)-3-Hydroxybutanoyl-CoA <=> Crotonoyl-CoA + H2O (R03026, EC 4.2.1.17). Catalysed by 3-hydroxyacyl-CoA dehydrogenase / enoyl-CoA hydratase / 3-hydroxybutyryl-CoA epimerase: KYE46_07520.
(27) (S)-3-Hydroxybutanoyl-CoA <=> Acetoacetyl-CoA. (S)-3-Hydroxybutanoyl-CoA + NAD+ <=> Acetoacetyl-CoA + NADH + H+ (R01975, EC 1.1.1.35). Catalysed by 3-hydroxyacyl-CoA dehydrogenase / enoyl-CoA hydratase / 3-hydroxybutyryl-CoA epimerase: KYE46_07520; 3-hydroxyacyl-CoA dehydrogenase: KYE46_09710.
(28) Acetoacetyl-CoA <=> Acetyl-CoA. 2 Acetyl-CoA <=> CoA + Acetoacetyl-CoA (R00238, EC 2.3.1.9). Catalysed by acetyl-CoA C-acetyltransferase: KYE46_00285, KYE46_02005, KYE46_02655, KYE46_07525.

## Further reactions
* Hexadecanoic acid => Palmitoyl-CoA. ATP + Hexadecanoic acid + CoA <=> AMP + Palmitoyl-CoA + Diphosphate (R01280, EC 6.2.1.3). Catalysed by long-chain-fatty-acid---CoA ligase: KYE46_02835.
* Hexadecanoyl-[acp] => 3-Oxostearoyl-[acp]. Hexadecanoyl-[acp] + Malonyl-[acyl-carrier protein] <=> 3-Oxostearoyl-[acp] + Acyl-carrier protein + CO2 (R07762, EC 2.3.1.179, 2.3.1.41). Catalysed by 3-oxoacyl-[acyl-carrier-protein] synthase I: KYE46_13130; 3-oxoacyl-[acyl-carrier-protein] synthase II: fabF.
* 3-Oxostearoyl-[acp] => (3R)-3-Hydroxyoctadecanoyl-[acyl-carrier protein]. 3-Oxostearoyl-[acp] + NADPH + H+ <=> (3R)-3-Hydroxyoctadecanoyl-[acyl-carrier protein] + NADP+ (R07763, EC 1.1.1.100). Catalysed by 3-oxoacyl-[acyl-carrier protein] reductase: fabG, KYE46_14685, KYE46_16620.
* (3R)-3-Hydroxyoctadecanoyl-[acyl-carrier protein] => (2E)-Octadecenoyl-[acp]. (3R)-3-Hydroxyoctadecanoyl-[acyl-carrier protein] <=> (2E)-Octadecenoyl-[acp] + H2O (R07764, EC 2.3.1.-, 4.2.1.-). Catalysed by 3-hydroxyacyl-[acyl-carrier-protein] dehydratase: fabZ.
* (2E)-Octadecenoyl-[acp] => Octadecanoyl-[acyl-carrier protein]. (2E)-Octadecenoyl-[acp] + NADH + H+ <=> Octadecanoyl-[acyl-carrier protein] + NAD+ (R07765, EC 1.3.1.9). Catalysed by enoyl-[acyl-carrier protein] reductase I: fabI, KYE46_13125.

## Modules complete in this genome
* beta-Oxidation, acyl-CoA synthesis (M00086)
* Fatty acid biosynthesis, initiation (M00082)
* Fatty acid biosynthesis, elongation (M00083)
